One subsystem of AGORA2 Escherichia coli BCE001 MS16, a genome-scale metabolic model of Escherichia coli BCE001 MS16, version 2.01: 29 reactions and 33 genes.

1. 4-amino-4-deoxychorismate synthase, EC 2.6.1.85
   chorismate + L-glutamine => 4-amino-4-deoxychorismate + L-glutamate  (cytosol)
   Genes: 1116037.3.1861_22.peg or 1116037.3.3666_21.peg

2. 4-aminobenzoate synthase, EC 4.1.3.38
   4-amino-4-deoxychorismate => 4-Aminobenzoate + H+ + Pyruvate  (cytosol)
   Genes: 1116037.3.1072.peg

3. dihydropteroate synthase, EC 2.5.1.15
   2-Amino-4-hydroxy-6-hydroxymethyl-7,8-dihydropteridine + 4-Aminobenzoate => Dihydropteroate + H2O  (cytosol)
   Genes: (ECBCE001MS16_RS16870 or WP_000764731.1) or WP_000445231.1

4. dihydrofolate synthase, EC 6.3.2.12
   ATP + Dihydropteroate + L-glutamate => ADP + 7,8-Dihydrofolate + H+ + phosphate  (cytosol)
   Genes: 1116037.3.2373_11_19.peg

5. dihydrofolate reductase, EC 1.5.1.3
   7,8-Dihydrofolate + NADP+ <=> Folate + NADPH  (cytosol)
   Genes: ECBCE001MS16_RS08495 or (ECBCE001MS16_RS17400 or ECBCE001MS16_RS24460 or WP_000624375.1)

6. Dihydrofolate Reductase, EC 1.5.1.3
   7,8-Dihydrofolate + H+ + NADPH <=> NADP+ + 5,6,7,8-Tetrahydrofolate  (cytosol)
   Genes: 1116037.3.4783_12.peg

7. 5-Formyltetrahydrofolate:L-glutamate N-formiminotransferase
   5-formyltetrahydrofolate(2-) + L-glutamate <=> H+ + N-Formyl-L-glutamate + 5,6,7,8-Tetrahydrofolate  (cytosol)
   Genes: ECBCE001MS16_RS18460 or WP_000004432.1

8. TetrahydrofolateL-glutamate gamma-ligase (ADP-forming), EC 6.3.2.17
   ATP + L-glutamate + 5,6,7,8-Tetrahydrofolate => ADP + H+ + phosphate + Tetrahydrofolyl-[Glu](2)  (cytosol)
   Genes: 1116037.3.2373_11_19.peg

9. Glutamate formiminotransferase (EC 2.1.2.5) @ Glutamate formyltransferase
   5-Formiminotetrahydrofolate + L-glutamate <=> N-Formimidoyl-L-glutamate + H+ + 5,6,7,8-Tetrahydrofolate  (cytosol)
   Genes: WP_000004432.1 or ECBCE001MS16_RS18460

10. Glycine Cleavage System, EC 2.1.2.10
   Glycine + NAD+ + 5,6,7,8-Tetrahydrofolate => CO2 + 5,10-Methylenetetrahydrofolate + NADH + Ammonium  (cytosol)
   Genes: WP_001028614.1 or ECBCE001MS16_RS13280

11. methylenetetrahydrofolate reductase NADPH2, EC 1.5.1.20
   5-Methyltetrahydrofolate + NADP+ <=> 2 H+ + 5,10-Methylenetetrahydrofolate + NADPH  (cytosol)
   Genes: WP_000007520.1 or ECBCE001MS16_RS22085

12. Methylenetetrahydrofolate Dehydrogenase (NADP), EC 1.5.1.5
   5,10-Methylenetetrahydrofolate + NADP+ <=> 5,10-Methenyltetrahydrofolate + NADPH  (cytosol)
   Genes: ECBCE001MS16_RS01940 and ECBCE001MS16_RS01940

13. aminomethyltransferase
   5-formyltetrahydrofolate(2-) + H+ <=> H2O + 5,10-Methenyltetrahydrofolate  (cytosol)
   Genes: ECBCE001MS16_RS13280 or WP_001028614.1

14. Methenyltetrahydrofolate Cyclohydrolase, EC 3.5.4.9
   H2O + 5,10-Methenyltetrahydrofolate <=> 10-Formyltetrahydrofolate + H+  (cytosol)
   Genes: ECBCE001MS16_RS01940 and ECBCE001MS16_RS01940

15. Folylpolyglutamate Synthetase (10Fthf), EC 6.3.2.17
   10-Formyltetrahydrofolate + ATP + 4 L-glutamate => 10-formyltetrahydrofolate-[Glu](5) + ADP + 3 H2O + H+ + phosphate  (cytosol)
   Genes: ECBCE001MS16_RS12165 and ECBCE001MS16_RS12165

16. formyltetrahydrofolate deformylase, EC 3.5.1.10
   10-Formyltetrahydrofolate + H2O => Formate + H+ + 5,6,7,8-Tetrahydrofolate  (cytosol)
   Genes: ECBCE001MS16_RS06450 or WP_000555849.1

17. rxn03005
   N2-Formyl-N1-(5-phospho-D-ribosyl)glycinamide + 2 H+ + 5,6,7,8-Tetrahydrofolate <=> N1-(5-Phospho-D-ribosyl)glycinamide + H2O + 5,10-Methenyltetrahydrofolate  (cytosol)
   Genes: ECBCE001MS16_RS13280 or WP_001028614.1

18. dihydropteroate synthase, EC 2.5.1.15
   2-Amino-4-hydroxy-6-hydroxymethyl-7,8-dihydropteridine diphosphate + 4-Aminobenzoate => Dihydropteroate + Diphosphate  (cytosol)
   Genes: 1116037.3.3304.peg

19. alkaline phosphatase (Dihydroneopterin), EC 3.1.3.1
   7,8-dihydroneopterin 3-triphosphate(4-) + 3 H2O => Dihydroneopterin + 2 H+ + 3 phosphate  (cytosol)
   Genes: WP_000814412.1 or ECBCE001MS16_RS01195

20. dihydroneopterin aldolase, EC 4.1.2.25
   Dihydroneopterin => 2-Amino-4-hydroxy-6-hydroxymethyl-7,8-dihydropteridine + glycolaldehyde  (cytosol)
   Genes: 1116037.3.3176_7.peg

21. 2-amino-4-hydroxy-6-hydroxymethyldihydropteridine diphosphokinase, EC 2.7.6.3
   2-Amino-4-hydroxy-6-hydroxymethyl-7,8-dihydropteridine + ATP => 2-Amino-4-hydroxy-6-hydroxymethyl-7,8-dihydropteridine diphosphate + AMP + H+  (cytosol)
   Genes: 1116037.3.30.peg

22. Meso-diaminopimelate D-dehydrogenase, EC 1.4.1.16
   meso-2,6-Diaminoheptanedioate + H2O + NADP+ <=> H+ + L-2-Amino-6-oxopimelate + NADPH + Ammonium  (cytosol)
   Genes: 1116037.3.2916.peg

23. Dihydroneopterin triphosphate pyrophosphatase, EC 3.6.1.-
   7,8-dihydroneopterin 3-triphosphate(4-) + H2O => Dihydroneopterin monophosphate + H+ + Diphosphate  (cytosol)

24. Dihydroneopterin monophosphate dephosphorylase, EC 3.6.1.-
   Dihydroneopterin monophosphate + H2O => Dihydroneopterin + phosphate  (cytosol)

25. 5-Formethyltetrahydrofolate Cyclo-Ligase, EC 6.3.3.2
   5-formyltetrahydrofolate(2-) + ATP => ADP + 5,10-Methenyltetrahydrofolate + phosphate  (cytosol)
   Genes: ECBCE001MS16_RS15355 or WP_000192748.1

26. GTP 7, 8-8, 9-Dihydrolase, EC 3.5.4.16
   GTP + H2O => Formamidopyrimidine nucleoside triphosphate  (cytosol)
   Genes: ECBCE001MS16_RS11380 or (WP_001065694.1 or ECBCE001MS16_RS20550)

27. Formamidopyrimidine Nucleoside Triphosphate 7, 8-8, 9-Dihydrolase, EC 3.5.4.16
   Formamidopyrimidine nucleoside triphosphate + H2O => 2,5-Diaminopyrimidine nucleoside triphosphate + Formate + H+  (cytosol)
   Genes: ECBCE001MS16_RS11380 or (ECBCE001MS16_RS20550 or WP_001065694.1)

28. GTP 7, 8-8, 9-Dihydrolase, EC 3.5.4.16
   2,5-Diaminopyrimidine nucleoside triphosphate => 2,5-Diamino-6-(5-triphosphoryl-3,4-trihydroxy-2-oxopentyl)- amino-4-oxopyrimidine  (cytosol)
   Genes: ECBCE001MS16_RS11380 or (ECBCE001MS16_RS20550 or WP_001065694.1)

29. 2-Amino-4-Hydroxy-6- (Erythro-1, 2, 3-Trihydroxypropyl) Dihydropteridine Triphosphate 7, 8-8, 9-Dihydrolase, EC 3.5.4.16
   7,8-dihydroneopterin 3-triphosphate(4-) + H2O => 2,5-Diamino-6-(5-triphosphoryl-3,4-trihydroxy-2-oxopentyl)- amino-4-oxopyrimidine  (cytosol)
   Genes: ECBCE001MS16_RS11380 or (WP_001065694.1 or ECBCE001MS16_RS20550)

Subsystem: Folate metabolism